1211813.139 (emmamglass/ProbioticsAndWomensHealth): Inositol phosphate metabolism
Organism: Alistipes ihumii AP11
5 reactions and 10 genes.
The model file names no subsystems; reactions are grouped by the subsystem or pathway that their identifiers have in BiGG, VMH, KEGG or MetaCyc, so a group may be only a fragment of its pathway.
Identifiers like ald:GFH31_06015 are KEGG genes, often of other species, which seem to stand in for this genome's matching genes.

reaction | equation | compartment | EC | gene rule | PMID
rxn16798_c: D-Chiro-Inositol:Nad+ Oxidoreductase | (+)-chiro-inositol + NAD <=> (2R,3R,4S,5S,6R)-2,3,4,5,6-pentahydroxycyclohexanone + NADH + H+ | cytosol | 1.1.1.18, 1.1.1.369 | ald:GFH31_06015 or plh:VT85_08435 or dori:FH5T_09235 or eol:Emtol_4141 | -
rxn16801_c: scyllo-inositol:NADP+ oxidoreductase | scyllo-Inositol + NADP <=> NADPH + H+ + 2-Inosose | cytosol | 1.1.1.-, 1.1.1.371 | fgi:OP10G_4641 or ald:GFH31_12390 or ami:Amir_6241 | -
rxn02007_c: 2,4,6/3,5-Pentahydroxycyclohexanone hydro-lyase | 2-Inosose => DKDI + H2O | cytosol | 4.2.1.44 | mph:MLP_39370 | -
rxn30897_c: 1D-myo-Inositol 1-phosphate phosphohydrolase | Inositol 1-phosphate + H2O => Phosphate + L-Inositol | cytosol | 3.1.3.25 | eat:EAT1b_2794 or ald:GFH31_02115 | -
rxn28169_c: 1D-myo-Inositol 4-phosphate phosphohydrolase | Inositol 4-phosphate + H2O => Phosphate + L-Inositol | cytosol | 3.1.3.25 | eat:EAT1b_2794 or ald:GFH31_02115 | -